One subsystem of Erythranthe_guttata_SEED_model (dengxiao01/model_contorl), a genome-scale metabolic model of Erythranthe guttata: 9 reactions and 7 genes.
The model file names no subsystems; reactions are grouped by the subsystem or pathway that their identifiers have in BiGG, VMH, KEGG or MetaCyc, so a group may be only a fragment of its pathway.

1. ATP:dephospho-CoA 3'-phosphotransferase, EC 2.7.1.24
   ATP + Dephospho-CoA => ADP + CoA + H+  (peroxisome_0)
   Genes: unknown gene

2. 5 10 Methylenetetrahydrofolate 3 methyl 2 oxobutanoate hydroxymethyltransferase, EC 2.1.2.11
   H2O + 3-Methyl-2-oxobutanoate + 5-10-Methylenetetrahydrofolate <=> Tetrahydrofolate + 2-Dehydropantoate  (cytosol_0)
   Genes: Migut.B01799.1

3. Pantoate NADP plus 2 oxidoreductase, EC 1.1.1.169
   NADP + Pantoate <=> NADPH + H+ + 2-Dehydropantoate  (cytosol_0)
   Genes: unknown gene

4. 5 10 Methylenetetrahydrofolate 3 methyl 2 oxobutanoate hydroxymethyltransferase m0, EC 2.1.2.11
   H2O + 3-Methyl-2-oxobutanoate + 5-10-Methylenetetrahydrofolate <=> Tetrahydrofolate + 2-Dehydropantoate  (mitochondria_0)
   Genes: Migut.B01799.1

5. ATP:pantothenate 4'-phosphotransferase, EC 2.7.1.33
   ATP + PAN => ADP + H+ + 4-phosphopantothenate  (cytosol_0)
   Genes: Migut.I00003.1 or Migut.L01456.1

6. 4 Phosphopantothenate L cysteine ligase, EC 6.3.2.5
   CTP + L-Cysteine + 4-phosphopantothenate => PPi + CMP + 2 H+ + (R)-4'-Phosphopantothenoyl-L-cysteine  (cytosol_0)
   Genes: Migut.C00215.1

7. N-[(R)-4'-Phosphopantothenoyl]-L-cysteine carboxy-lyase, EC 4.1.1.36
   H+ + (R)-4'-Phosphopantothenoyl-L-cysteine => CO2 + Phosphopantetheine  (cytosol_0)
   Genes: Migut.C01237.1 or Migut.C00391.1

8. ATP:pantetheine-4'-phosphate adenylyltransferase, EC 2.7.7.3
   ATP + Phosphopantetheine <=> PPi + Dephospho-CoA  (cytosol_0)
   Genes: Migut.H00962.1

9. ATP:dephospho-CoA 3'-phosphotransferase, EC 2.7.1.24
   ATP + Dephospho-CoA => ADP + CoA + H+  (cytosol_0)
   Genes: unknown gene

Genes: Migut.B01799.1, Migut.H00962.1, Migut.C01237.1, Migut.C00391.1, Migut.C00215.1, Migut.I00003.1, Migut.L01456.1

Subsystem: Pantothenate and CoA biosynthesis